One subsystem of Path2Models BMID000000141561, a genome-scale metabolic model of Lactobacillus reuteri (strain ATCC 55730 / SD2112): 16 reactions and 25 genes.
The model assigns no subsystems; reactions are grouped by the KEGG pathway of their KEGG reaction, so a group may be only a fragment of its pathway. Arrows are two-way because the pipeline did not curate directions.

- D-fructofuranose 1,6-bisphosphate(4-) <=> D-glyceraldehyde 3-phosphate + glycerone phosphate in the intracellular. D-fructose-1,6-bisphosphate D-glyceraldehyde-3-phosphate-lyase (glycerone-phosphate-forming) (EC 4.1.2.13), encoded by HMPREF0538_21419 or MetaCyc_GH1M_1475_MONOMER.
- H(+) + NADH(2-) + 3-phosphonato-D-glyceroyl phosphate(4-) <=> D-glyceraldehyde 3-phosphate + NAD(+) + phosphate in the intracellular. D-glyceraldehyde-3-phosphate:NAD+ oxidoreductase (phosphorylating) (EC 1.2.1.12, 1.2.1.13, 1.2.1.59), encoded by HMPREF0538_21606 or MetaCyc_GH1M_1676_MONOMER.
- glycerone phosphate <=> D-glyceraldehyde 3-phosphate in the intracellular. D-glyceraldehyde-3-phosphate aldose-ketose-isomerase (EC 5.3.1.1), encoded by HMPREF0538_21341 or HMPREF0538_21418 or HMPREF0538_21608 or MetaCyc_GH1M_1394_MONOMER or MetaCyc_GH1M_1474_MONOMER or MetaCyc_GH1M_1678_MONOMER.
- H(+) + 3-phosphonato-D-glyceroyl phosphate(4-) + NADPH <=> NADP(+) + D-glyceraldehyde 3-phosphate + phosphate in the intracellular. D-glyceraldehyde-3-phosphate:NADP+ oxidoreductase (phosphorylating) (EC 1.2.1.13, 1.2.1.59), encoded by HMPREF0538_21606.
- H2O + acetyl phosphate(2-) + D-glyceraldehyde 3-phosphate <=> D-xylulose 5-phosphate(2-) + phosphate in the intracellular. D-Xylulose 5-phosphate D-glyceraldehyde-3-phosphate-lyase (adding phosphate; acetyl-phosphate-forming) (EC 4.1.2.22, 4.1.2.9), encoded by MetaCyc_GH1M_906_MONOMER.
- D-xylulose 5-phosphate(2-) <=> D-ribulose 5-phosphate(2-) in the intracellular. D-Ribulose-5-phosphate 3-epimerase (EC 5.1.3.1), encoded by HMPREF0538_20172 or MetaCyc_GH1M_183_MONOMER.
- D-ribulose 5-phosphate(2-) <=> D-ribose 5-phosphate in the intracellular. D-ribose-5-phosphate aldose-ketose-isomerase (EC 5.3.1.20, 5.3.1.6), encoded by HMPREF0538_21503 or MetaCyc_GH1M_1571_MONOMER.
- H(+) + oxaloacetate + NADPH <=> NADP(+) + (S)-malate in the intracellular. (S)-malate:NADP+ oxidoreductase (EC 1.1.1.299, 1.1.1.82), encoded by MetaCyc_GH1M_2073_MONOMER.
- NAD(+) + (S)-malate <=> NADH(2-) + CO(2) + pyruvate in the intracellular. (S)-malate:NAD+ oxidoreductase (decarboxylating) (EC 1.1.1.38, 1.1.1.39, 1.1.1.40, 4.1.1.3), encoded by HMPREF0538_20652 or HMPREF0538_20658 or MetaCyc_GH1M_2073_MONOMER or MetaCyc_GH1M_690_MONOMER or MetaCyc_GH1M_696_MONOMER.
- CO(2) + ADP + phosphoenolpyruvate <=> ATP + oxaloacetate in the intracellular. ATP:oxaloacetate carboxy-lyase (transphosphorylating;phosphoenolpyruvate-forming) (EC 4.1.1.49), no gene assigned.
- oxaloacetate + L-glutamate <=> 2-oxoglutarate + L-aspartate(1-) in the intracellular. L-Aspartate:2-oxoglutarate aminotransferase (EC 2.6.1.1), encoded by MetaCyc_GH1M_2107_MONOMER.
- H(+) + NADH(2-) + oxaloacetate <=> NAD(+) + (S)-malate in the intracellular. (S)-malate:NAD+ oxidoreductase (EC 1.1.1.299, 1.1.1.37, 1.1.1.38), encoded by MetaCyc_GH1M_2075_MONOMER.
- CO(2) + pyruvate + NADPH <=> NADP(+) + (S)-malate in the intracellular. (S)-Malate:NADP+ oxidoreductase(oxaloacetate-decarboxylating) (EC 1.1.1.38, 1.1.1.39, 1.1.1.40, 4.1.1.3), encoded by MetaCyc_GH1M_2073_MONOMER.
- D-erythrose 4-phosphate(2-) + glycerone phosphate <=> sedoheptulose 1,7-bisphosphate(4-) in the intracellular. Sedoheptulose 1,7-bisphosphate D-glyceraldehyde-3-phosphate-lyase (EC 4.1.2.-, 4.1.2.13), encoded by HMPREF0538_21419.
- 3-phosphonato-D-glyceroyl phosphate(4-) + ADP <=> 3-phospho-D-glycerate + ATP in the intracellular. ATP:3-phospho-D-glycerate 1-phosphotransferase (EC 2.7.2.3), encoded by HMPREF0538_21607 or MetaCyc_GH1M_1677_MONOMER.
- H2O + D-fructofuranose 1,6-bisphosphate(4-) <=> beta-D-fructofuranose 6-phosphate(2-) + phosphate in the intracellular. D-Fructose-1,6-bisphosphate 1-phosphohydrolase (EC 3.1.3.11), encoded by MetaCyc_GH1M_1458_MONOMER.

Subsystem: Carbon fixation in photosynthetic organisms